Organism: Aeromonas caviae Ae398
Category: Metabolite Pathway / Metabolic
Propagated by homology from SMP0000984

## Summary
Threhalose biosynthesis begins with an Alpha-D-glucose-1-phosphate interacting with an ATP through a glucose-1-phosphate adenylyltransferase resulting in the release of a pyrophosphate and an ADP-glucose. The latter compound interacts in a reversible reaction with an amylose through a glycogen synthase resulting in the release of an ADP and an amylose. Amylose then interacts in a reversible reaction with 1,4-α-glucan branching enzyme resulting in a glycogen Glycogen can also be produced by a reversible reaction with Amylose through a maltodextrin phosphorylase, releasing a phosphate and a glycogen. Glycogen is then transformed into trehalose through a glycogen debranching enzyme. Alpha Alpha Trehalose can be degraded by reacting with with a water molecule through a cytoplasmic trehalase resulting in the release of a Beta-D-glucose and an Alpha-D-glucose.phosphorylated resulting in a Beta-D-glucose 6-phosphate. This compound is phosphorylated and can then join glycolysis Alpha Alpha Trehalose can be degraded in the periplasmic space by reacting with with a water molecule through a periplasmic trehalase resulting in the release of a Beta-D-glucose and an Alpha-D-glucose. The beta-D-glucose can be transported into the cytosol through a PTS permease where it is phosphorylated resulting in a Beta-D-glucose 6-phosphate. This compound can then join glycolysis

Pathway: Secondary Metabolites: Trehalose Biosynthesis and Metabolism (SMP0448714)